Valine, leucine and isoleucine biosynthesis in Haemophilus influenzae 86-028NP
Subsystem of 281310.6 (emmamglass/PATHGENN), a genome-scale metabolic model of Haemophilus influenzae 86-028NP. It holds 17 reactions and 11 genes.
The model file names no subsystems; reactions are grouped by the subsystem or pathway that their identifiers have in BiGG, VMH, KEGG or MetaCyc, so a group may be only a fragment of its pathway.
The model names genes by KEGG entries, such as hit:NTHI1468. These are probably homologs, not this organism's own genes.

1. (S)-2-acetolactate pyruvate-lyase (carboxylating) (rxn30334_c), EC 2.2.1.6, 4.1.3.18
   2 Pyruvate + H+ => CO2 + (2S)-2-hydroxy-2-methyl-3-oxobutanoate  (cytosol)
   Genes: hit:NTHI1468 or hin:HI1584 or hit:NTHI0894

2. (R)-2,3-Dihydroxy-3-methylbutanoate:NADP+ oxidoreductase (isomerizing) (rxn35351_c), EC 1.1.1.86
   NADPH + H+ + (2S)-2-hydroxy-2-methyl-3-oxobutanoate <=> (2R)-2,3-dihydroxy-3-methylbutanoate + NADP  (cytosol)
   Genes: hit:NTHI0804

3. (R)-2,3-Dihydroxy-3-methylbutanoate hydro-lyase (rxn35527_c), EC 4.2.1.9
   (2R)-2,3-dihydroxy-3-methylbutanoate => H2O + 3-Methyl-2-oxobutanoate  (cytosol)
   Genes: hit:NTHI0895

4. 2-Isopropylmalate Synthase (rxn30151_c), EC 2.3.3.13, 4.1.3.12
   Acetyl-CoA + 3-Methyl-2-oxobutanoate + H2O => CoA + 2-Isopropylmalate + H+  (cytosol)
   Genes: hit:NTHI1160

5. Isopropylmalate Isomerase (rxn27543_c), EC 4.2.1.33
   2-Isopropylmalate <=> 2-Isopropylmaleate + H2O  (cytosol)
   Genes: hit:NTHI1162 or hit:NTHI1163

6. Isopropylmalate Isomerase (rxn33015_c), EC 4.2.1.33
   3-Isopropylmalate <=> H2O + 2-Isopropylmaleate  (cytosol)
   Genes: hit:NTHI1162 or hit:NTHI1163

7. Valine--Pyruvate Aminotransferase (rxn29946_c), EC 2.6.1.66
   L-Valine + Pyruvate <=> L-Alanine + 3-Methyl-2-oxobutanoate  (cytosol)
   Genes: hit:NTHI0395 or lhk:LHK_02491

8. (S)-2-Acetolactate methylmutase (rxn32500_c), EC 1.1.1.86, 5.4.99.3
   (2S)-2-hydroxy-2-methyl-3-oxobutanoate <=> 2-Oxo-3-hydroxyisovalerate  (cytosol)
   Genes: hit:NTHI0804

9. (R)-2,3-Dihydroxy-3-methylbutanoate:NADP+ oxidoreductase (rxn31783_c), EC 1.1.1.86
   NADP + 2,3-Dihydroxy-isovalerate <=> NADPH + H+ + 2-Oxo-3-hydroxyisovalerate  (cytosol)
   Genes: hit:NTHI0804

10. (R)-2,3-Dihydroxy-3-methylpentanoate:NADP+ oxidoreductase (rxn31982_c), EC 1.1.1.86
   2,3-Dihydroxy-3-methylvalerate + NADP <=> NADPH + H+ + (R)-3-Hydroxy-3-methyl-2-oxopentanoate  (cytosol)
   Genes: hit:NTHI0804

11. (S)-2-Aceto-2-hydroxybutanoate:NADP+ oxidoreductase (isomerizing) (rxn32798_c), EC 1.1.1.86, 5.4.99.3
   2-Aceto-2-hydroxybutanoate <=> (R)-3-Hydroxy-3-methyl-2-oxopentanoate  (cytosol)
   Genes: hit:NTHI0804

12. (R)-2-Methylmalate Hydro-Lyase (rxn32196_c), EC 4.2.1.35
   D-Citramalate <=> H2O + Citraconate  (cytosol)
   Genes: hit:NTHI1162 or hit:NTHI1163

13. 2-methylmaleate hydratase (rxn33387_c)
   Citraconate + H2O <=> D-erythro-3-Methylmalate  (cytosol)
   Genes: hit:NTHI1162 or hit:NTHI1163

14. (2R,3S)-3-methylmalate:NAD+ oxidoreductase (rxn32091_c), EC 1.1.1.85
   NAD + D-erythro-3-Methylmalate => NADH + CO2 + 2-Oxobutyrate  (cytosol)
   Genes: hit:NTHI1161

15. Acetolactate Synthase (rxn27667_c), EC 2.2.1.6
   Pyruvate + H+ + 2-Oxobutyrate <=> CO2 + 2-Aceto-2-hydroxybutanoate  (cytosol)
   Genes: hit:NTHI1468 or hin:HI1584 or hit:NTHI0894

16. (2R,3S)-3-isopropylmalate:NAD+ oxidoreductase (rxn37956_c), EC 1.1.1.85
   NAD + 3-Isopropylmalate <=> 2-isopropyl-3-oxosuccinate + NADH + H+  (cytosol)
   Genes: hit:NTHI1161

17. Dihydroxy-Acid Dehydratase (rxn27818_c), EC 4.2.1.9
   2,3-Dihydroxy-3-methylvalerate => H2O + 3MOP  (cytosol)
   Genes: hit:NTHI0895

Genes: hit:NTHI1160, hit:NTHI1468, hin:HI1584, hit:NTHI0894, hit:NTHI0395, lhk:LHK_02491, hit:NTHI0804, hit:NTHI1162, hit:NTHI1163, hit:NTHI1161, hit:NTHI0895